One subsystem of 28123.0 (lanl/friendlyNets), a genome-scale metabolic model of Porphyromonas asaccharolytica: 9 reactions and 2 genes.
The model file names no subsystems; reactions are grouped by the subsystem or pathway that their identifiers have in BiGG, VMH, KEGG or MetaCyc, so a group may be only a fragment of its pathway.

- FAD + Octanoyl-CoA + H+ ⇌ FADH2 + (2E)-Octenoyl-CoA in the cytosol. Octanoyl-CoA:oxygen 2-oxidoreductase (EC 1.3.3.6, 1.3.99.-, 1.3.99.13), encoded by EFR34406.1.
- NAD + (S)-3-Hydroxybutyryl-CoA ⇌ NADH + H+ + Acetoacetyl-CoA in the cytosol. (S)-3-Hydroxybutanoyl-CoA:NAD+ oxidoreductase (EC 1.1.1.211, 1.1.1.35), encoded by EFR33969.1.
- Lauroyl-CoA + FAD + H+ ⇌ (2E)-Dodecenoyl-CoA + FADH2 in the cytosol. Lauroyl-CoA:(acceptor) 2,3-oxidoreductase (EC 1.3.3.6, 1.3.99.-, 1.3.99.13), encoded by EFR34406.1.
- Decanoyl-CoA + FAD + H+ ⇌ (2E)-Decenoyl-CoA + FADH2 in the cytosol. Decanoyl-CoA:(acceptor) 2,3-oxidoreductase (EC 1.3.3.6, 1.3.99.-, 1.3.99.13), encoded by EFR34406.1.
- Glutaryl-CoA + FAD + H+ → CO2 + Crotonyl-CoA + FADH2 in the cytosol. Glutaryl-CoA:(acceptor) 2,3-oxidoreductase (decarboxylating) (EC 1.3.99.7), encoded by EFR34406.1.
- Crotonyl-CoA + FADH2 → FAD + H+ + Butyryl-CoA in the cytosol. Butanoyl-CoA:oxygen 2-oxidoreductase (EC 1.3.3.6, 1.3.8.1, 1.3.99.-), encoded by EFR34406.1.
- FAD + H+ + Myristoyl-CoA ⇌ (2E)-Tetradecenoyl-CoA + FADH2 in the cytosol. Tetradecanoyl-CoA:(acceptor) 2,3-oxidoreductase (EC 1.3.3.6, 1.3.99.-, 1.3.99.13), encoded by EFR34406.1.
- FAD + H+ + Palmitoyl-CoA ⇌ (2E)-Hexadecenoyl-CoA + FADH2 in the cytosol. Palmitoyl-CoA:oxygen 2-oxidoreductase (EC 1.3.3.6, 1.3.8.9, 1.3.99.-), encoded by EFR34406.1.
- Hexanoyl-CoA + FAD + H+ ⇌ (2E)-Hexenoyl-CoA + FADH2 in the cytosol. Hexanoyl-CoA:(acceptor) 2,3-oxidoreductase (EC 1.3.3.6, 1.3.8.1, 1.3.99.-), encoded by EFR34406.1.

Subsystem: Fatty Acid Degradation